Amino Sugar and Nucleotide Sugar Metabolism I (SMP0427706)

Organism: Stenotrophomonas maltophilia R551-3
Category: Metabolite Pathway / Metabolic
Propagated by homology from SMP0000905

Description:
The synthesis of amino sugars and nucleotide sugars starts with the phosphorylation of N-Acetylmuramic acid (MurNac) through its transport from the periplasmic space to the cytoplasm. Once in the cytoplasm, MurNac and water undergo a reversible reaction through a N-acetylmuramic acid 6-phosphate etherase, producing a D-lactic acid and N-Acetyl-D-Glucosamine 6-phosphate. This latter compound can also be introduced into the cytoplasm through a phosphorylating PTS permase in the inner membrane that allows for the transport of N-Acetyl-D-glucosamine from the periplasmic space. N-Acetyl-D-Glucosamine 6-phosphate can also be obtained from chitin dependent reactions. Chitin is hydrated through a bifunctional chitinase to produce chitobiose. This in turn gets hydrated by a beta-hexosaminidase to produce N-acetyl-D-glucosamine. The latter undergoes an atp dependent phosphorylation leading to the production of N-Acetyl-D-Glucosamine 6-phosphate. N-Acetyl-D-Glucosamine 6-phosphate is then be deacetylated in order to produce Glucosamine 6-phosphate through a N-acetylglucosamine-6-phosphate deacetylase. This compound can either be isomerized or deaminated into Beta-D-fructofuranose 6-phosphate through a glucosamine-fructose-6-phosphate aminotransferase and a glucosamine-6-phosphate deaminase respectively. Glucosamine 6-phosphate undergoes a reversible reaction to glucosamine 1 phosphate through a phosphoglucosamine mutase. This compound is then acetylated through a bifunctional protein glmU to produce a N-Acetyl glucosamine 1-phosphate. N-Acetyl glucosamine 1-phosphate enters the nucleotide sugar synthesis by reacting with UTP and hydrogen ion through a bifunctional protein glmU releasing pyrophosphate and a Uridine diphosphate-N-acetylglucosamine.This compound can either be isomerized into a UDP-N-acetyl-D-mannosamine or undergo a reaction with phosphoenolpyruvic acid through UDP-N-acetylglucosamine 1-carboxyvinyltransferase releasing a phosphate and a UDP-N-Acetyl-alpha-D-glucosamine-enolpyruvate. UDP-N-acetyl-D-mannosamine undergoes a NAD dependent dehydrogenation through a UDP-N-acetyl-D-mannosamine dehydrogenase, releasing NADH, a hydrogen ion and a UDP-N-Acetyl-alpha-D-mannosaminuronate, This compound is then used in the production of enterobacterial common antigens. UDP-N-Acetyl-alpha-D-glucosamine-enolpyruvate is reduced through a NADPH dependent UDP-N-acetylenolpyruvoylglucosamine reductase, releasing a NADP and a UDP-N-acetyl-alpha-D-muramate. The latter is also involved in the D-glutamine and D-glutamate metabolism.